Phospholipid Biosynthesis CL(16:0/14:0/16:1(9Z)/14:0) (SMP0121540, PW122848)

Organism: Pseudomonas aeruginosa
Category: Metabolic
Propagated by homology from PW001213

Description:
Phospholipids are membrane components in P. aeruginosa. All phospholipids contain sn-glycerol-3-phosphate esterified with fatty acids at the sn-1 and sn-2 positions. The reaction starts from a glycerone phosphate (dihydroxyacetone phosphate) produced in glycolysis. The glycerone phosphate is transformed into an sn-glycerol 3-phosphate (glycerol 3 phosphate) by NADPH-driven glycerol-3-phosphate dehydrogenase. sn-Glycerol 3-phosphate is transformed to a 1-acyl-sn-glycerol 3-phosphate (lysophosphatidic acid). This can be achieved by an sn-glycerol-3-phosphate acyltransferase that interacts either with a long-chain acyl-CoA or with an acyl-[acp]. The 1-acyl-sn-glycerol 3-phosphate is transformed into a 1,2-diacyl-sn-glycerol 3-phosphate (phosphatidic acid) through a 1-acylglycerol-3-phosphate O-acyltransferase. This compound is then converted into a CPD-diacylglycerol through a CTP phosphatidate cytididyltransferase. CPD-diacylglycerol can be transformed either into an L-1-phosphatidylserine or an L-1-phosphatidylglycerol-phosphate through a phosphatidylserine synthase or a phosphatidylglycerophosphate synthase, respectively. The L-1-phosphatidylserine transforms into L-1-phosphatidylethanolamine through a phosphatidylserine decarboxylase. On the other hand, L-1-phosphatidylglycerol-phosphate gets transformed into an L-1-phosphatidyl-glycerol through a phosphatidylglycerophosphatase. These 2 products combine to produce a cardiolipin and an ethanolamine. The L-1 phosphatidyl-glycerol can also interact with cardiolipin synthase resulting in a glycerol and a cardiolipin.

Steps:
1. Dihydroxyacetone phosphate + Hydrogen Ion + NADPH => NADP + Glycerol 3-phosphate; catalyst: glycerol-3-phosphate dehydrogenase (aerobic); EC 1.1.1.94
2. CDP-DG(16:1(9Z)/14:0) + Glycerol 3-phosphate => Cytidine monophosphate + PGP(16:1(9Z)/14:0) + Hydrogen Ion; EC 2.7.8.5
3. PGP(16:1(9Z)/14:0) + Water => PG(16:1(9Z)/14:0) + Phosphate; catalyst: phosphatidylglycerophosphatase
4. PG(16:0/14:0) + PG(16:1(9Z)/14:0) => Glycerol + CL(16:0/14:0/16:1(9Z)/14:0); catalyst: cardiolipin synthase (clsA); EC 2.7.8.-
5. acyl-[acp] + Glycerol 3-phosphate => a holo-[acyl-carrier protein] + LPA(16:0/0:0); catalyst: Glycerol-3-phosphate acyltransferase (plsB); EC 2.3.1.15
6. LPA(16:0/0:0) + acyl-[acp] => a holo-[acyl-carrier protein] + PA(16:0/14:0); EC 2.3.1.51
7. Cytidine triphosphate + Hydrogen Ion + PA(16:0/14:0) => CDP-DG(16:0/14:0) + Pyrophosphate
8. L-Serine + CDP-DG(16:0/14:0) => Cytidine monophosphate + Hydrogen Ion + PS(16:0/14:0)
9. PS(16:0/14:0) + Hydrogen Ion => Carbon dioxide + PE(16:0/14:0); catalyst: Phosphatidylserine decarboxylase proenzyme (psd)
10. PG(16:1(9Z)/14:0) + PE(16:0/14:0) => Ethanolamine + CL(16:0/14:0/16:1(9Z)/14:0)
11. LPA(16:0/0:0) + Tetradecanoyl-CoA => Coenzyme A + PA(16:0/14:0)
12. Palmityl-CoA + Glycerol 3-phosphate => Coenzyme A + LPA(16:0/0:0); catalyst: Glycerol-3-phosphate acyltransferase (plsB)

Linked pathways:
Glycolysis and Pyruvate Dehydrogenase (SMP0000807) via Dihydroxyacetone phosphate

Proteins:
Cardiolipin synthase A (clsA, B7V5T6); acyl-[acp]; Phosphatidylserine decarboxylase proenzyme (psd, A6VD70); Glycerol-3-phosphate acyltransferase (plsB, B7V2U0)

Metabolites:
CDP-DG(16:0/14:0); CDP-DG(16:1(9Z)/14:0); CL(16:0/14:0/16:1(9Z)/14:0); Carbon dioxide; Coenzyme A; Cytidine monophosphate; Cytidine triphosphate; Dihydroxyacetone phosphate; Ethanolamine; Glycerol; Glycerol 3-phosphate; Hydrogen Ion; L-Serine; LPA(16:0/0:0); NADP; NADPH; PA(16:0/14:0); PE(16:0/14:0); PG(16:0/14:0); PG(16:1(9Z)/14:0); PGP(16:1(9Z)/14:0); PS(16:0/14:0); Palmityl-CoA; Phosphate; Pyrophosphate; Tetradecanoyl-CoA; Water; a holo-[acyl-carrier protein]